A KEGG organism pathway
Organism: Yersinia pestis Z176003 (Prokaryotes > Bacteria > Enterobacteria > Yersinia)
The steps and any description are KEGG's general ones. This genome's genes are matched to them by orthology.

## Reactions
* 3-Oxo-OPC8-CoA => OPC6-CoA. OPC6-CoA + Acetyl-CoA <=> CoA + 3-Oxo-OPC8-CoA (R07891, EC 2.3.1.16). Catalysed by acetyl-CoA acyltransferase: YPZ3_2557, fadA (YPZ3_3325).
* 3-Oxo-OPC6-CoA => OPC4-CoA. OPC4-CoA + Acetyl-CoA <=> CoA + 3-Oxo-OPC6-CoA (R07895, EC 2.3.1.16). Catalysed by acetyl-CoA acyltransferase: YPZ3_2557, fadA.
* 3-Oxo-OPC4-CoA => (+)-7-Isojasmonic acid CoA. (+)-7-Isojasmonic acid CoA + Acetyl-CoA <=> CoA + 3-Oxo-OPC4-CoA (R07899, EC 2.3.1.16). Catalysed by acetyl-CoA acyltransferase: YPZ3_2557, fadA.
* Phosphatidylcholine => (9Z,12Z,15Z)-Octadecatrienoic acid. Phosphatidylcholine + H2O <=> 1-Acyl-sn-glycero-3-phosphocholine + (9Z,12Z,15Z)-Octadecatrienoic acid (R07859, EC 3.1.1.4). Catalysed by phospholipase A1/A2: pldA (YPZ3_3389).
* Phosphatidylcholine => (9Z,12Z,15Z)-Octadecatrienoic acid. Phosphatidylcholine + H2O <=> 2-Acyl-sn-glycero-3-phosphocholine + (9Z,12Z,15Z)-Octadecatrienoic acid (R07860, EC 3.1.1.32). Catalysed by phospholipase A1/A2: pldA.

This pathway is alpha-Linolenic acid metabolism - Yersinia pestis Z176003.
KEGG pathway ypz00592
Class: Metabolism > Lipid metabolism
